allOutput (diCenzo-GC/Rhizobium_review_article): Pantothenate and CoA biosynthesis
Organism: an organism or community that the file does not name
8 reactions and 7 genes.
The model file names no subsystems; reactions are grouped by the subsystem or pathway that their identifiers have in BiGG, VMH, KEGG or MetaCyc, so a group may be only a fragment of its pathway.

1. 2,3-Dihydroxy-3-methylbutanoate hydro-lyase (rxn00898), EC 4.2.1.9
   2,3-Dihydroxy-isovalerate → H2O + 3-Methyl-2-oxobutanoate  (cytosol)
   Genes: smc04045
   Note: PROTEIN_ASSOCIATION:IlvD2;KEGG_RID:R04441;PROTEIN_CLASS:4.2.1.9;SUPPORT_LEVEL:Experimental;REFERENCES:de las Nieves Peltzer et al 2008; This study

2. 3-methyl-2-oxobutanoate hydroxymethyltransferase (rxn00912), EC 2.1.2.11
   H2O + 3-Methyl-2-oxobutanoate + 5-10-Methylenetetrahydrofolate ⇌ Tetrahydrofolate + 2-Dehydropantoate  (cytosol)
   Genes: smc01881
   Note: PROTEIN_ASSOCIATION:PanB;KEGG_RID:R01226;PROTEIN_CLASS:2.1.2.11;SUPPORT_LEVEL:Experimental;REFERENCES:This study

3. 2-ketopantoic acid reductase (rxn01790), EC 1.1.1.169
   NADP + Pantoate ⇌ NADPH + H+ + 2-Dehydropantoate  (cytosol)
   Genes: smc04346
   Note: PROTEIN_ASSOCIATION:IlvC;KEGG_RID:R02472;PROTEIN_CLASS:1.1.1.169;SUPPORT_LEVEL:Predicted;REFERENCES:;In some organisms, like C. glutamicum (Merkamm et al 2003), this reaction is only catalyzed by IlvC.  As there does not appear to be a PanE enzyme encoded by S. meliloti, we predicted IlvC has this activity in S. meliloti.  However, our data is unconsistent with this hypothesis (Figure S14), and therefore the gene encoding the enzyme catalyzing this reaction remains unknown.

4. Type I pantothenate kinase (rxn12510), EC 2.7.1.33
   ATP + PAN ⇌ ADP + 4-phosphopantothenate  (cytosol)
   Genes: smc02567
   Note: PROTEIN_ASSOCIATION:CoaA;KEGG_RID:R03018;PROTEIN_CLASS:2.7.1.33;SUPPORT_LEVEL:Experimental;REFERENCES:This study

5. phosphopantothenate-cysteine ligase (rxn09177), EC 6.3.2.5
   CTP + L-Cysteine + 4-phosphopantothenate → PPi + CMP + (R)-4'-Phosphopantothenoyl-L-cysteine  (cytosol)
   Genes: smc01161
   Note: PROTEIN_ASSOCIATION:Dfp;KEGG_RID:R04231;PROTEIN_CLASS:6.3.2.5;SUPPORT_LEVEL:Experimental;REFERENCES:This study

6. Phosphopantothenoylcysteine decarboxylase (rxn02341), EC 4.1.1.36
   H+ + (R)-4'-Phosphopantothenoyl-L-cysteine → CO2 + Phosphopantetheine  (cytosol)
   Genes: smc01161
   Note: PROTEIN_ASSOCIATION:Dfp;KEGG_RID:R03269;PROTEIN_CLASS:4.1.1.36;SUPPORT_LEVEL:Experimental;REFERENCES:This study

7. Pantetheine-phosphate adenylyltransferase (rxn02175), EC 2.7.7.3
   ATP + Phosphopantetheine ⇌ PPi + Dephospho-CoA  (cytosol)
   Genes: smc01209
   Note: PROTEIN_ASSOCIATION:CoaD;KEGG_RID:R03035;PROTEIN_CLASS:2.7.7.3;SUPPORT_LEVEL:Experimental;REFERENCES:This study

8. Dephospho-CoA kinase (rxn00100), EC 2.7.1.24
   ATP + Dephospho-CoA → ADP + CoA  (cytosol)
   Genes: smc02790
   Note: PROTEIN_ASSOCIATION:CoaE;KEGG_RID:R00130;PROTEIN_CLASS:2.7.1.24;SUPPORT_LEVEL:Experimental;REFERENCES:This study

Genes: smc04045, smc01881, smc04346, smc02567, smc01161, smc01209, smc02790